Phenylalanine metabolism in Staphylococcus saprophyticus
Subsystem of 29385.324 (emmamglass/PATHGENN), a genome-scale metabolic model of Staphylococcus saprophyticus. It holds 11 reactions and 19 genes.
The model file names no subsystems; reactions are grouped by the subsystem or pathway that their identifiers have in BiGG, VMH, KEGG or MetaCyc, so a group may be only a fragment of its pathway.
Identifiers like vei:Veis_0353 are KEGG genes, often of other species, which seem to stand in for this genome's matching genes.

reaction | equation | compartment | EC | gene rule | PMID
rxn32389_c: 2-phenylacetamide amidohydrolase | 2-Phenylacetamide + H2O + H+ ⇌ PACT + NH3 | cytosol | 3.5.1.4 | vei:Veis_0353 or lagg:B0E33_10030 | -
rxn30045_c: Phenylacetate-Coa Ligase | ATP + CoA + PACT → Phenylacetyl-CoA + PPi + AMP + 2 H+ | cytosol | 6.2.1.30 | dba:Dbac_1405 or dwd:DSCW_47150 | -
rxn04999_c: phenylacetyl-CoA:quinone oxidoreductase | 2 Chinone + H2O + Phenylacetyl-CoA ⇌ Phenylglyoxylyl-CoA + 2 Quinol | cytosol | 1.17.5.1 | tcl:Tchl_0105 | -
rxn05047_c: phenylglyoxylyl-CoA hydrolase | H2O + Phenylglyoxylyl-CoA → Benzoylformate + CoA + H+ | cytosol | 3.1.2.25 | tcl:Tchl_0105 | -
rxn01037_c: N-Benzoylglycine amidohydrolase | Hippurate + H2O ⇌ Glycine + Benzoate | cytosol | 3.5.1.32 | bapi:BBC0122_000760 or avi:Avi_4372 or aza:AZKH_p0013 or ngg:RG540_CH38170 or aak:AA2016_6286 | -
rxn33688_c: Caffeoyl-CoA O-methyltransferase | Caffeoyl-CoA + S-Adenosyl-L-methionine ⇌ Feruloyl-CoA + S-Adenosyl-homocysteine + H+ | cytosol | 2.1.1.104 | bce:BC4378 | -
rxn01893_c: 2-oxopent-4-enoate hydratase | Oxopent-4-enoate + H2O ⇌ 4-Hydroxy-2-oxovalerate | cytosol | 4.2.1.80 | ebw:BWG_0239 | -
rxn00598_c: Succinyl-CoA:acetyl-CoA C-acyltransferase | Acetyl-CoA + Succinyl-CoA ⇌ 3-Oxoadipyl-CoA + CoA | cytosol | 2.3.1.-, 2.3.1.16, 2.3.1.174 | ssp:SSP2423 | -
rxn37816_c: 2,3-Dehydroadipyl-Coa Hydratase | (3S)-3-Hydroxyadipyl-CoA ⇌ 5-Carboxy-2-pentenoyl-CoA + H2O | cytosol | 4.2.1.17 | dex:HWD60_13890 | -
rxn01156_c: D-Phenylalanine:2-oxoglutarate aminotransferase | D-Phenylalanine + 2-Oxoglutarate ⇌ Phenylpyruvate + D-Glutamate | cytosol | 2.6.1.21 | ssp:SSP1013 | -
rxn38254_c: Phenylalanine Transaminase | L-Glutamate + Phenylpyruvate ⇌ 2-Oxoglutarate + L-Phenylalanine | cytosol | 2.6.1.1, 2.6.1.5, 2.6.1.57 | ssp:SSP0428 or tphg:FUT81_09625 or ssp:SSP1995 or mdv:C5Q96_00430 | -